Carbon fixation in photosynthetic organisms - Pseudomonas sp. ATCC 13867
KEGG pathway pdr00710
Organism: Pseudomonas sp. ATCC 13867 (Prokaryotes > Bacteria > other Gammaproteobacteria > Pseudomonas)
Derived from the reference map by orthology, which does not show that the pathway is active here.
Class: Metabolism > Energy metabolism

Reductive pentose phosphate cycle (Calvin cycle) (module M00165, partly present):
1. CO2 + D-Ribulose 1,5-bisphosphate => 3-Phospho-D-glycerate. Reaction R00024. No gene is listed for this step.
2. 3-Phospho-D-glycerate => 3-Phospho-D-glyceroyl phosphate. ATP + 3-Phospho-D-glycerate <=> ADP + 3-Phospho-D-glyceroyl phosphate (R01512, EC 2.7.2.3). Catalysed by phosphoglycerate kinase: pgk (H681_22675).
3. 3-Phospho-D-glyceroyl phosphate => D-Glyceraldehyde 3-phosphate. D-Glyceraldehyde 3-phosphate + Orthophosphate + NAD+ <=> 3-Phospho-D-glyceroyl phosphate + NADH + H+ (R01061, EC 1.2.1.12). Catalysed by glyceraldehyde 3-phosphate dehydrogenase (phosphorylating): H681_16185, H681_16920.
4. D-Glyceraldehyde 3-phosphate <=> Glycerone phosphate (R01015, EC 5.3.1.1). Catalysed by triosephosphate isomerase (TIM): tpiA (H681_21080).
5. D-Glyceraldehyde 3-phosphate + Glycerone phosphate => D-Fructose 1,6-bisphosphate. D-Fructose 1,6-bisphosphate <=> Glycerone phosphate + D-Glyceraldehyde 3-phosphate (R01068, EC 4.1.2.13). Catalysed by fructose-bisphosphate aldolase, class II: H681_22665.
6. D-Fructose 1,6-bisphosphate => D-Fructose 6-phosphate. D-Fructose 1,6-bisphosphate + H2O <=> D-Fructose 6-phosphate + Orthophosphate (R00762, EC 3.1.3.11). Catalysed by fructose-1,6-bisphosphatase I: H681_22935.
7. D-Fructose 6-phosphate + D-Glyceraldehyde 3-phosphate <=> D-Erythrose 4-phosphate + D-Xylulose 5-phosphate (R01067, EC 2.2.1.1). Catalysed by transketolase: H681_22685.
8. D-Erythrose 4-phosphate + Glycerone phosphate => Sedoheptulose 1,7-bisphosphate. Sedoheptulose 1,7-bisphosphate <=> Glycerone phosphate + D-Erythrose 4-phosphate (R01829, EC 4.1.2.13). Catalysed by fructose-bisphosphate aldolase, class II: H681_22665.
9. From the product of step 7: D-Erythrose 4-phosphate + D-Fructose 6-phosphate => Sedoheptulose 7-phosphate + D-Glyceraldehyde 3-phosphate. Sedoheptulose 7-phosphate + D-Glyceraldehyde 3-phosphate <=> D-Erythrose 4-phosphate + D-Fructose 6-phosphate (R08575, EC 2.2.1.2). Catalysed by transaldolase: H681_15445.
10. From the product of step 8: Sedoheptulose 1,7-bisphosphate => Sedoheptulose 7-phosphate. Reaction R01845. No gene is listed for this step.
11. Sedoheptulose 7-phosphate + D-Glyceraldehyde 3-phosphate <=> D-Ribose 5-phosphate + D-Xylulose 5-phosphate (R01641, EC 2.2.1.1). Catalysed by transketolase: H681_22685.
12. D-Ribose 5-phosphate <=> D-Ribulose 5-phosphate (R01056, EC 5.3.1.6). Catalysed by ribose 5-phosphate isomerase A: H681_23580.
13. From the product of step 11: D-Xylulose 5-phosphate => D-Ribulose 5-phosphate. D-Ribulose 5-phosphate <=> D-Xylulose 5-phosphate (R01529, EC 5.1.3.1). Catalysed by ribulose-phosphate 3-epimerase: H681_02575.
14. D-Ribulose 5-phosphate => D-Ribulose 1,5-bisphosphate. Reaction R01523. No gene is listed for this step.

C4-dicarboxylic acid cycle, phosphoenolpyruvate carboxykinase type (module M00170, partly present):
1. Phosphoenolpyruvate => Oxaloacetate. Orthophosphate + Oxaloacetate <=> H2O + Phosphoenolpyruvate + CO2 (R00345, EC 4.1.1.31). Catalysed by phosphoenolpyruvate carboxylase: H681_18405.
2. Oxaloacetate <=> L-Aspartate. Reaction R00355. No gene is listed for this step.
3. L-Aspartate <=> Oxaloacetate. Reaction R00355. No gene is listed for this step.
4. Oxaloacetate => Phosphoenolpyruvate. ATP + Oxaloacetate <=> ADP + Phosphoenolpyruvate + CO2 (R00341, EC 4.1.1.49). Catalysed by phosphoenolpyruvate carboxykinase (ATP): H681_23435.

Further reactions:
  (S)-Malate <=> Pyruvate + CO2. (S)-Malate + NADP+ <=> Pyruvate + CO2 + NADPH + H+ (R00216, EC 1.1.1.40). Catalysed by malate dehydrogenase (oxaloacetate-decarboxylating)(NADP+): H681_02085.
